One subsystem of Path2Models BMID000000141807, a genome-scale metabolic model of Methylobacterium sp. (strain 4-46): 4 reactions and 13 genes.
The model assigns no subsystems; reactions are grouped by the KEGG pathway of their KEGG reaction, so a group may be only a fragment of its pathway. Arrows are two-way because the pipeline did not curate directions.

1. (R)-3-Hydroxybutanoate:NAD+ oxidoreductase, EC 1.1.1.30
   (R)-3-hydroxybutanoate + NAD(+) <=> H(+) + NADH(2-) + acetoacetate  (intracellular)
   Genes: M446_4798 or MetaCyc_GI2I_4851_MONOMER
   KEGG R01361

2. (S)-3-hydroxy-3-methylglutaryl-CoA acetoacetate-lyase (acetyl-CoA-forming), EC 4.1.3.4
   acetoacetate + acetyl-CoA(4-) <=> (3S)-3-hydroxy-3-methylglutaryl-CoA(5-)  (intracellular)
   Genes: M446_1232 or M446_1922 or M446_5092 or MetaCyc_GI2I_1934_MONOMER
   KEGG R01360

3. succinyl-CoA:acetoacetate CoA-transferase, EC 2.8.3.5
   acetoacetate + succinyl-CoA(5-) <=> acetoacetyl-CoA(4-) + succinate(2-)  (intracellular)
   Genes: M446_5856 or M446_5857
   KEGG R00410

4. Acetyl-CoA:acetyl-CoA C-acetyltransferase, EC 2.3.1.16, 2.3.1.9
   CoA + acetoacetyl-CoA(4-) <=> 2 acetyl-CoA(4-)  (intracellular)
   Genes: M446_0235 or M446_1246 or M446_3279 or M446_5280 or M446_6598
   KEGG R00238

Subsystem: Synthesis and degradation of ketone bodies